Pathway: Homologous recombination - Rhizobium etli bv. phaseoli IE4803
KEGG pathway rep03440
Organism: Rhizobium etli bv. phaseoli IE4803 (Prokaryotes > Bacteria > Alphaproteobacteria > Rhizobium)
Derived from the reference map by orthology, which does not show that the pathway is active here.
Class: Genetic Information Processing > Replication and repair

## Genes
- recJ (IE4803_CH01914): single-stranded-DNA-specific exonuclease [K07462; EC 3.1.-.-]
- ssb (IE4803_CH02121): single-stranded DNA-binding protein Ssb [K03111]
- recF (IE4803_CH00158): DNA replication and repair protein RecF [K03629]
- recO (IE4803_CH01406): DNA repair protein RecO [K03584]
- recR (IE4803_CH00139): recombination protein RecR [K06187]
- recA (IE4803_CH02365): recombinase [K03553]
- polA (IE4803_CH00171): DNA polymerase I [K02335; EC 2.7.7.7]
- ruvA (IE4803_CH03832): holliday junction ATP-dependent DNA helicase RuvA [K03550]
- ruvB (IE4803_CH03835): holliday junction ATP-dependent DNA helicase RuvB [K03551; EC 5.6.2.4]
- ruvC (IE4803_CH03829): crossover junction endodeoxyribonuclease RuvC [K01159; EC 3.1.21.10]
- recG (IE4803_CH02105): ATP-dependent DNA helicase RecG [K03655; EC 5.6.2.4]
- dnaE1 (IE4803_CH01628): DNA polymerase III subunit alpha [K02337; EC 2.7.7.7]
- dnaN (IE4803_CH00342): DNA polymerase III subunit beta [K02338; EC 2.7.7.7]
- dnaX (IE4803_CH00142): DNA polymerase III subunit gamma/tau [K02343; EC 2.7.7.7]
- IE4803_CH04505: DNA polymerase III delta subunit protein [K02340; EC 2.7.7.7]
- IE4803_CH02172: DNA polymerase III delta' subunit protein [K02341; EC 2.7.7.7]
- dnaQ (IE4803_CH00005): DNA polymerase III subunit epsilon [K02342; EC 2.7.7.7]
- IE4803_CH03056: exonuclease RNase T/DNA polymerase III protein [K02342; EC 2.7.7.7]
- IE4803_PA00363: DNA polymerase III subunit epsilon DnaQ-like protein [K02342; EC 2.7.7.7]
- IE4803_CH01466: DNA polymerase III chi subunit HolC-like protein [K02339; EC 2.7.7.7]
- priA (IE4803_CH04258): primosomal protein N' [K04066; EC 5.6.2.4]
